Path2Models BMID000000140974: Cysteine and methionine metabolism
Organism: Nitrosomonas eutropha (strain C91)
36 reactions and 36 genes.
The model assigns no subsystems; reactions are grouped by the KEGG pathway of their KEGG reaction, so a group may be only a fragment of its pathway. Arrows are two-way because the pipeline did not curate directions.

1. ATP:L-aspartate 4-phosphotransferase, EC 2.7.2.4
   ATP + L-aspartate(1-) <-> 4-phosphonato-L-aspartic acid(2-) + ADP  (intracellular)
   Genes: Neut_2084 or MetaCyc_GHT6_2125_MONOMER

2. L-Aspartate-4-semialdehyde:NADP+ oxidoreductase (phosphorylating), EC 1.2.1.11
   H(+) + 4-phosphonato-L-aspartic acid(2-) + NADPH <-> L-aspartate 4-semialdehyde + NADP(+) + phosphate  (intracellular)
   Genes: Neut_1148 or MetaCyc_GHT6_1171_MONOMER

3. L-Homoserine:NAD+ oxidoreductase, EC 1.1.1.3
   H(+) + NADH(2-) + L-aspartate 4-semialdehyde <-> L-homoserine zwitterion + NAD(+)  (intracellular)
   Genes: Neut_0865

4. L-homoserine:NADP+ oxidoreductase, EC 1.1.1.3
   H(+) + L-aspartate 4-semialdehyde + NADPH <-> L-homoserine zwitterion + NADP(+)  (intracellular)
   Genes: Neut_0865 or MetaCyc_GHT6_883_MONOMER

5. Acetyl-CoA:L-homoserine O-acetyltransferase, EC 2.3.1.31
   CoA + O-acetyl-L-homoserine zwitterion <-> acetyl-CoA(4-) + L-homoserine zwitterion  (intracellular)
   Genes: Neut_0528 or MetaCyc_GHT6_540_MONOMER

6. acetyl-CoA:L-serine O-acetyltransferase, EC 2.3.1.30
   CoA + O-acetyl-L-serine zwitterion <-> acetyl-CoA(4-) + L-serine  (intracellular)
   Genes: Neut_0426 or MetaCyc_GHT6_438_MONOMER

7. L-Serine hydro-lyase, EC 4.3.1.17
   2-aminoacrylic acid + H2O <-> L-serine  (intracellular)
   Genes: Neut_1760

8. S-methyl-5'-thioadenosine:phosphate S-methyl-5-thio-alpha-D-ribosyl-transferase, EC 2.4.2.28
   adenine + S-methyl-5-thio-alpha-D-ribose 1-phosphate(2-) <-> 5'-S-methyl-5'-thioadenosine + phosphate  (intracellular)
   Genes: Neut_0945

9. Methylthioadenosine methylthioribohydrolase, EC 3.2.2.16, 3.2.2.9
   adenine + 5-S-methyl-5-thio-alpha-D-ribofuranose <-> 5'-S-methyl-5'-thioadenosine + H2O  (intracellular)
   Genes: Neut_1886

10. S-adenosylmethioninamine:putrescine 3-aminopropyltransferase, EC 2.5.1.16
   H(+) + spermidine(3+) + 5'-S-methyl-5'-thioadenosine <-> putrescine + S-adenosylmethioninaminium  (intracellular)
   Genes: Neut_2464 or MetaCyc_GHT6_2507_MONOMER

11. S-adenosyl-L-methionine carboxy-lyase [(5-deoxy-5-adenosyl)(3-aminopropyl)methylsulfonium-forming], EC 4.1.1.50
   H(+) + S-adenosyl-L-methionine <-> CO(2) + S-adenosylmethioninaminium  (intracellular)
   Genes: Neut_2465 or MetaCyc_GHT6_2508_MONOMER

12. S-adenosylmethioninamine:spermidine 3-aminopropyltransferase, EC 2.5.1.16, 2.5.1.22
   H(+) + 5'-S-methyl-5'-thioadenosine + spermine(4+) <-> spermidine(3+) + S-adenosylmethioninaminium  (intracellular)
   Genes: Neut_2464

13. L-cystathionine L-homocysteine-lyase (deaminating; pyruvate-forming), EC 4.4.1.8
   H2O + L-cystathionine dizwitterion <-> homocysteine zwitterion + NH4(+) + pyruvate  (intracellular)
   Genes: Neut_0837 or MetaCyc_GHT6_1182_MONOMER

14. O4-succinyl-L-homoserine:hydrogen sulfide S-(3-amino-3-carboxypropyl)transferase, EC 2.5.1.-, 2.5.1.48, 4.2.99.9
   O-succinyl-L-homoserinate(1-) + hydrogen sulfide <-> homocysteine zwitterion + succinate(2-)  (intracellular)
   Genes: Neut_1159

15. 5-Methyltetrahydrofolate:L-homocysteine S-methyltransferase, EC 2.1.1.13, 2.1.1.14
   L-methionine zwitterion + (6S)-5,6,7,8-tetrahydrofolate <-> homocysteine zwitterion + 5-methyltetrahydrofolate(2-)  (intracellular)
   Genes: Neut_0500 or Neut_1555 or MetaCyc_GHT6_512_MONOMER

16. 5-Methyltetrahydropteroyltri-L-glutamate:L-homocysteine S-methyltransferase, EC 2.1.1.14
   homocysteine zwitterion + 5-methyltetrahydropteroyltri-L-glutamate(4-) <-> tetrahydropteroyltri-L-glutamate(4-) + L-methionine zwitterion  (intracellular)
   Genes: Neut_1555 or Neut_0500 or MetaCyc_GHT6_1584_MONOMER

17. ATP:L-methionine S-adenosyltransferase, EC 2.5.1.6
   H2O + ATP + L-methionine zwitterion <-> diphosphate(3-) + S-adenosyl-L-methionine + phosphate  (intracellular)
   Genes: Neut_1893 or MetaCyc_GHT6_1932_MONOMER

18. S-Adenosyl-L-methionine:DNA (cytosine-5-)-methyltransferase, EC 2.1.1.37
   H(+) + a DNA 5-methylcytosine + S-adenosyl-L-homocysteine <-> DNA-Cytosines + S-adenosyl-L-methionine  (intracellular)
   Genes: Neut_0115 or MetaCyc_GHT6_116_MONOMER

19. S-Adenosyl-L-methionine:L-homocysteine S-methyltransferase, EC 2.1.1.-, 2.1.1.10
   H(+) + S-adenosyl-L-homocysteine + L-methionine zwitterion <-> homocysteine zwitterion + S-adenosyl-L-methionine  (intracellular)
   Genes: Neut_0500 or Neut_1555

20. S-Adenosyl-L-homocysteine hydrolase, EC 3.3.1.1
   S-adenosyl-L-homocysteine + H2O <-> homocysteine zwitterion + adenosine  (intracellular)
   Genes: Neut_1892 or MetaCyc_GHT6_1931_MONOMER

21. O-acetyl-L-homoserine:hydrogen sulfide S-(3-amino-3-carboxypropyl)transferase, EC 2.5.1.49, 4.2.99.10, 4.2.99.8
   O-acetyl-L-homoserine zwitterion + hydrogen sulfide <-> homocysteine zwitterion + acetate  (intracellular)
   Genes: Neut_0424 or MetaCyc_GHT6_436_MONOMER

22. O3-acetyl-L-serine:hydrogen-sulfide 2-amino-2-carboxyethyltransferase, EC 2.5.1.47, 2.5.1.49, 2.5.1.65, 4.2.99.8
   acetate + L-cysteine zwitterion <-> O-acetyl-L-serine zwitterion + hydrogen sulfide  (intracellular)
   Genes: Neut_2071 or MetaCyc_GHT6_2109_MONOMER

23. O3-Acetyl-L-serine acetate-lyase (adding hydrogen sulfide), EC 2.5.1.47, 2.5.1.48
   H(+) + S-sulfo-L-cysteine + acetate <-> trioxidosulfanidosulfate(1-) + O-acetyl-L-serine zwitterion  (intracellular)
   Genes: Neut_2071 or MetaCyc_GHT6_2109_MONOMER

24. O-acetyl-L-homoserine acetate-lyase (L-homocysteine forming), EC 2.5.1.49
   H(+) + thioredoxin + trioxidosulfanidosulfate(1-) + O-acetyl-L-homoserine zwitterion <-> homocysteine zwitterion + thioredoxin disulfide + acetate + HSO(3)(-)  (intracellular)
   Genes: Neut_0424

25. Trimethylaminoacetate:L-homosysteine S-methyltransferase, EC 2.1.1.5
   homocysteine zwitterion + betaine <-> N,N-dimethylglycine zwitterion + L-methionine zwitterion  (intracellular)
   Genes: Neut_0500 or Neut_1555

26. S-(5-deoxy-D-ribos-5-yl)-L-homocysteine homocysteine-lyase [(4S)-4,5-dihydroxypentan-2,3-dione-forming], EC 4.4.1.21
   homocysteine zwitterion + (S)-4,5-dihydroxypentane-2,3-dione <-> S-(5-deoxy-D-ribos-5-yl)-L-homocysteine zwitterion  (intracellular)

27. S-Adenosyl-L-homocysteine homocysteinylribohydrolase, EC 3.2.2.9
   adenine + S-(5-deoxy-D-ribos-5-yl)-L-homocysteine zwitterion <-> S-adenosyl-L-homocysteine + H2O  (intracellular)
   Genes: Neut_1886 or MetaCyc_GHT6_1925_MONOMER

28. L-Cysteine hydrogen-sulfide-lyase (deaminating; pyruvate-forming), EC 4.1.99.1, 4.4.1.1, 4.4.1.8
   H2O + L-cysteine zwitterion <-> H(+) + NH4(+) + pyruvate + hydrogen sulfide  (intracellular)
   Genes: Neut_0837

29. L-Cystine L-Cysteine-lyase (deaminating), EC 4.4.1.1, 4.4.1.8
   H2O + L-cystine zwitterion <-> NH4(+) + pyruvate + 3-disulfanyl-L-alanine zwitterion  (intracellular)
   Genes: Neut_0837

30. O-Succinyl-L-homoserine succinate-lyase (deaminating; 2-oxobutanoate-forming), EC 2.5.1.48, 4.2.99.9
   H(+) + H2O + O-succinyl-L-homoserinate(1-) <-> 2 H(+) + NH4(+) + 2-oxobutanoate + succinate(2-)  (intracellular)
   Genes: MetaCyc_GHT6_1182_MONOMER

31. O-Succinyl-L-homoserine succinate-lyase (adding cysteine), EC 2.5.1.48, 4.2.99.9
   H(+) + succinate(2-) + L-cystathionine dizwitterion <-> L-cysteine zwitterion + O-succinyl-L-homoserinate(1-)  (intracellular)
   Genes: MetaCyc_GHT6_1182_MONOMER

32. L-cysteine:2-oxoglutarate aminotransferase, EC 2.6.1.1
   2-oxoglutarate + L-cysteine zwitterion <-> 3-mercaptopyruvate + glutamate(1-)  (intracellular)
   Genes: Neut_1083

33. L-Cysteine:2-oxoglutarate aminotransferase, EC 2.6.1.1, 2.6.1.3
   2-oxoglutarate + L-cysteine zwitterion <-> 3-mercaptopyruvate + L-glutamate  (intracellular)
   Genes: Neut_1083

34. L-cysteate:2-oxoglutarate aminotransferase, EC 2.6.1.1
   2-oxoglutarate + L-cysteate(1-) <-> 3-sulfonatopyruvate(2-) + L-glutamate  (intracellular)
   Genes: Neut_1083

35. 3-sulfino-L-alanine:2-oxoglutarate aminotransferase, EC 2.6.1.-, 2.6.1.1
   2-oxoglutarate + 3-sulfino-L-alanine <-> 3-sulfinyl-pyruvate + L-glutamate  (intracellular)
   Genes: Neut_1083

36. 5-Methylthio-5-deoxy-D-ribose-1-phosphate ketol-isomerase, EC 5.3.1.23
   S-methyl-5-thio-alpha-D-ribose 1-phosphate(2-) <-> S-methyl-5-thio-D-ribulose 1-phosphate(2-)  (intracellular)

Genes: Neut_2084, MetaCyc_GHT6_2125_MONOMER, Neut_1148, MetaCyc_GHT6_1171_MONOMER, Neut_0865, MetaCyc_GHT6_883_MONOMER, Neut_1159, Neut_0945, Neut_1886, Neut_2464, MetaCyc_GHT6_2507_MONOMER, Neut_2465, MetaCyc_GHT6_2508_MONOMER, Neut_0500, Neut_1555, MetaCyc_GHT6_512_MONOMER, Neut_0837, MetaCyc_GHT6_1182_MONOMER, MetaCyc_GHT6_1584_MONOMER, Neut_1893, MetaCyc_GHT6_1932_MONOMER, Neut_1892, MetaCyc_GHT6_1931_MONOMER, Neut_0115, MetaCyc_GHT6_116_MONOMER, MetaCyc_GHT6_1925_MONOMER, Neut_2071, MetaCyc_GHT6_2109_MONOMER, Neut_0426, MetaCyc_GHT6_438_MONOMER, Neut_1760, Neut_1083, Neut_0528, MetaCyc_GHT6_540_MONOMER, Neut_0424, MetaCyc_GHT6_436_MONOMER